A KEGG organism pathway
Organism: Enterococcus faecium Aus0004 (Prokaryotes > Bacteria > Bacilli > Enterococcus)
Genes are placed on KEGG's reference pathway by orthology. The organism may not use every step.

[Reactions]
1-Acyl-sn-glycerol 3-phosphate => Phosphatidate. Phosphatidate + CoA <=> 1-Acyl-sn-glycerol 3-phosphate + Acyl-CoA (R02241, EC 2.3.1.51). Catalysed by 1-acyl-sn-glycerol-3-phosphate acyltransferase: EFAU004_02490.
Glycerol => sn-Glycerol 3-phosphate. ATP + Glycerol <=> ADP + sn-Glycerol 3-phosphate (R00847, EC 2.7.1.30). Catalysed by glycerol kinase: glpK (EFAU004_00377).
Acyl phosphate + sn-Glycerol 3-phosphate => 1-Acyl-sn-glycerol 3-phosphate. Acyl phosphate + sn-Glycerol 3-phosphate <=> 1-Acyl-sn-glycerol 3-phosphate + Orthophosphate (R12241, EC 2.3.1.275). Catalysed by acyl phosphate:glycerol-3-phosphate acyltransferase: plsY (EFAU004_01173).
1,2-Diacyl-sn-glycerol => Phosphatidate. ATP + 1,2-Diacyl-sn-glycerol <=> ADP + Phosphatidate (R02240, EC 2.7.1.107). Catalysed by diacylglycerol kinase (ATP): EFAU004_01651.
Diglucosyldiacylglycerol => Glycerophosphoglycoglycerolipid. Phosphatidylglycerol + Diglucosyldiacylglycerol <=> 1,2-Diacyl-sn-glycerol + Glycerophosphoglycoglycerolipid (R05081, EC 2.7.8.20). Catalysed by lipoteichoic acid synthase: EFAU004_01789, EFAU004_00614.
Digalactosyl-diacylglycerol => 1,2-Diacyl-3-beta-D-galactosyl-sn-glycerol. Digalactosyl-diacylglycerol + H2O <=> 1,2-Diacyl-3-beta-D-galactosyl-sn-glycerol + D-Galactose (R04470, EC 3.2.1.22). Catalysed by alpha-galactosidase: EFAU004_01585.
1,2-Diacyl-sn-glycerol => 1,2-Diacyl-3-alpha-D-glucosyl-sn-glycerol. UDP-glucose + 1,2-Diacyl-sn-glycerol <=> UDP + 1,2-Diacyl-3-alpha-D-glucosyl-sn-glycerol (R10850, EC 2.4.1.337). Catalysed by 1,2-diacylglycerol 3-alpha-glucosyltransferase: EFAU004_01329.
1,2-Diacyl-3-alpha-D-glucosyl-sn-glycerol => alpha-Kojibiosyldiacylglycerol. UDP-glucose + 1,2-Diacyl-3-alpha-D-glucosyl-sn-glycerol <=> UDP + alpha-Kojibiosyldiacylglycerol (R05164, EC 2.4.1.208). Catalysed by 1,2-diacylglycerol-3-alpha-glucose alpha-1,2-glucosyltransferase: EFAU004_01330.
alpha-Kojibiosyldiacylglycerol => Glycerophosphoglycoglycerolipid. Phosphatidylglycerol + alpha-Kojibiosyldiacylglycerol <=> 1,2-Diacyl-sn-glycerol + Glycerophosphoglycoglycerolipid (R10849, EC 2.7.8.20). Catalysed by lipoteichoic acid synthase: EFAU004_01789, EFAU004_00614.
Glycerone => Glycerone phosphate. Phosphoenolpyruvate + Glycerone <=> Pyruvate + Glycerone phosphate (R01012, EC 2.7.1.121). Catalysed by phosphoenolpyruvate---glycerone phosphotransferase subunit DhaK: dhaK (EFAU004_00393); phosphoenolpyruvate---glycerone phosphotransferase subunit DhaL: EFAU004_00394; phosphoenolpyruvate---glycerone phosphotransferase subunit DhaM: EFAU004_00392.
D-Glycerate => 2-Phospho-D-glycerate. D-Glycerate + ATP <=> 2-Phospho-D-glycerate + ADP (R08572, EC 2.7.1.165). Catalysed by glycerate 2-kinase: EFAU004_02821, EFAU004_00629.
Acyl-[acyl-carrier protein] => Acyl phosphate. Acyl-[acyl-carrier protein] + Orthophosphate <=> Acyl phosphate + Acyl-carrier protein (R12240, EC 2.3.1.274). Catalysed by phosphate acyltransferase: plsX (EFAU004_00132).

The pathway described above: Glycerolipid metabolism - Enterococcus faecium Aus0004
KEGG pathway efc00561
Class: Metabolism > Lipid metabolism
